One subsystem of AGORA2 Staphylococcus epidermidis NIHLM008, a genome-scale metabolic model of Staphylococcus epidermidis NIHLM008, version 2.01: 176 reactions and 134 genes (part 2 of 2).

85. Glycyl-L-proline transport via ABC system
   ATP [cytosol] + Glycylproline [extracellular space] + H2O [cytosol] => ADP [cytosol] + Glycylproline [cytosol] + H+ [cytosol] + phosphate [cytosol]
   Genes: HMPREF9977_RS07220 or HMPREF9977_RS07210 or HMPREF9977_RS07215 or HMPREF9977_RS02615 or HMPREF9977_RS07225

86. Glycyl-L-tyrosine transport via ABC system
   ATP [cytosol] + Glycyl-L-tyrosine [extracellular space] + H2O [cytosol] => ADP [cytosol] + Glycyl-L-tyrosine [cytosol] + H+ [cytosol] + phosphate [cytosol]
   Genes: HMPREF9977_RS07220 or HMPREF9977_RS07210 or HMPREF9977_RS07215 or HMPREF9977_RS02615 or HMPREF9977_RS07225

87. Glycine Reversible Transport via Proton Symport
   Glycine [extracellular space] + H+ [extracellular space] <=> Glycine [cytosol] + H+ [cytosol]
   Genes: 979217.3.138_7.peg or 979217.3.1437_7.peg or 979217.3.1559_7.peg

88. H2O Transport via Diffusion
   H2O [extracellular space] <=> H2O [cytosol]

89. Heme transport via ABC system, EC 3.6.3.41
   ATP [cytosol] + H2O [cytosol] + Protoheme [extracellular space] => ADP [cytosol] + H+ [cytosol] + Protoheme [cytosol] + phosphate [cytosol]
   Genes: HMPREF9977_RS05240 and HMPREF9977_RS05235 and HMPREF9977_RS05230

90. Mercury (Hg+2) ABC transporter
   ATP [cytosol] + H2O [cytosol] + Hg2+ [cytosol] => ADP [cytosol] + H+ [cytosol] + Hg2+ [extracellular space] + phosphate [cytosol]
   Genes: HMPREF9977_RS02215

91. Transport of L-Histidine by Y+ Transporter
   L-histidine [cytosol] <=> L-histidine [extracellular space]
   Genes: 979217.3.1337_16.peg

92. Hydroxymethylpyrimidine transport via ABC
   4-Amino-5-hydroxymethyl-2-methylpyrimidine [extracellular space] + ATP [cytosol] + H2O [cytosol] => 4-Amino-5-hydroxymethyl-2-methylpyrimidine [cytosol] + ADP [cytosol] + H+ [cytosol] + phosphate [cytosol]
   Genes: 979217.3.724_29.peg or 979217.3.725_28.peg

93. L-isoleucine reversible transport via proton symport
   H+ [extracellular space] + L-isoleucine [extracellular space] <=> H+ [cytosol] + L-isoleucine [cytosol]
   Genes: HMPREF9977_RS06010 or HMPREF9977_RS02660 or HMPREF9977_RS09180

94. Transport of L-Isoleucine  via Sodium Symport
   L-isoleucine [extracellular space] + Sodium [extracellular space] => L-isoleucine [cytosol] + Sodium [cytosol]
   Genes: 979217.3.1758_27.peg or 979217.3.411_27.peg

95. Indole-3-pyruvate decarboxylase, EC 4.1.1.43, 4.1.1.74
   H+ + Indolepyruvate <=> CO2 + indol-3-ylacetaldehyde  (cytosol)
   Genes: HMPREF9977_RS03200

96. Inosine Transport in via Proton Symport, Reversible
   H+ [extracellular space] + Inosine [extracellular space] <=> H+ [cytosol] + Inosine [cytosol]
   Genes: HMPREF9977_RS05360

97. Lactose transport via PEP:Pyr PTS, EC 2.8.3.1
   Lactose [extracellular space] + Phosphoenolpyruvate [cytosol] => Lactose 6-phosphate [cytosol] + Pyruvate [cytosol]
   Genes: HMPREF9977_RS05165 or HMPREF9977_RS05160 or HMPREF9977_RS05165

98. L-leucine reversible transport via proton symport
   H+ [extracellular space] + L-leucine [extracellular space] <=> H+ [cytosol] + L-leucine [cytosol]
   Genes: HMPREF9977_RS09180 or HMPREF9977_RS06010 or HMPREF9977_RS02660

99. Transport of L-Leucine via Sodium Symport
   L-leucine [extracellular space] + Sodium [extracellular space] => L-leucine [cytosol] + Sodium [cytosol]
   Genes: 979217.3.1758_27.peg or 979217.3.411_27.peg

100. L-lysine transport out via proton antiport (cytoplasm to extracellular)
   H+ [extracellular space] + L-lysine [cytosol] => H+ [cytosol] + L-lysine [extracellular space]
   Genes: HMPREF9977_RS07455

101. L-Lactate Reversible Transport via Proton Symport
   H+ [extracellular space] + L-lactate [extracellular space] <=> H+ [cytosol] + L-lactate [cytosol]
   Genes: EQW00_RS02930 or HMPREF9977_RS04405

102. na1[c]/malate symporter
   L-malate [extracellular space] + Sodium [extracellular space] <=> L-malate [cytosol] + Sodium [cytosol]
   Genes: HMPREF9977_RS02835

103. L-malate reversible transport via proton symport
   H+ [extracellular space] + L-malate [extracellular space] <=> H+ [cytosol] + L-malate [cytosol]
   Genes: HMPREF9977_RS02835

104. maltose transport via ABC system, EC 3.6.3.19
   ATP [cytosol] + H2O [cytosol] + Maltose [extracellular space] => ADP [cytosol] + H+ [cytosol] + Maltose [cytosol] + phosphate [cytosol]
   Genes: HMPREF9977_RS09260

105. maltose transport via PEP:Pyr PTS
   Maltose [extracellular space] + Phosphoenolpyruvate [cytosol] => Maltose 6-phosphate [cytosol] + Pyruvate [cytosol]
   Genes: unknown gene and HMPREF9977_RS07675 and unknown genes

106. Mannose-6-phosphate transport via phosphate antiport
   D-Mannose 6-phosphate [extracellular space] + 2 phosphate [cytosol] => D-Mannose 6-phosphate [cytosol] + 2 phosphate [extracellular space]
   Genes: HMPREF9977_RS02470

107. mannose transport via ABC transporter
   ATP [cytosol] + H2O [cytosol] + D-Mannose [extracellular space] => ADP [cytosol] + H+ [cytosol] + D-Mannose [cytosol] + phosphate [cytosol]

108. D-mannose transport via PEP:Pyr PTS
   D-Mannose [extracellular space] + Phosphoenolpyruvate [cytosol] => D-Mannose 6-phosphate [cytosol] + Pyruvate [cytosol]
   Genes: HMPREF9977_RS03125 and HMPREF9977_RS03125 and HMPREF9977_RS07675 and unknown gene and HMPREF9977_RS03125

109. L-methionyl-L-alanine transport via ABC system
   ATP [cytosol] + H2O [cytosol] + L-methionyl-L-alanine [extracellular space] => ADP [cytosol] + H+ [cytosol] + L-methionyl-L-alanine [cytosol] + phosphate [cytosol]
   Genes: HMPREF9977_RS07220 or HMPREF9977_RS07210 or HMPREF9977_RS07215 or HMPREF9977_RS02615 or HMPREF9977_RS07225

110. D-methionine transport via ABC system
   ATP [cytosol] + H2O [cytosol] + D-Methionine [extracellular space] => ADP [cytosol] + H+ [cytosol] + D-Methionine [cytosol] + phosphate [cytosol]
   Genes: unknown gene and (HMPREF9977_RS06845 or HMPREF9977_RS01580) and (WP_002502480.1 or gmpC or HMPREF9977_RS06850 or HMPREF9977_RS01575)

111. L-methionine S-oxide transport via ABC system
   ATP [cytosol] + H2O [cytosol] + L-Methionine Sulfoxide [extracellular space] => ADP [cytosol] + H+ [cytosol] + L-Methionine Sulfoxide [cytosol] + phosphate [cytosol]
   Genes: unknown gene and (HMPREF9977_RS01580 or HMPREF9977_RS06845) and (WP_002502480.1 or HMPREF9977_RS01575 or HMPREF9977_RS06850 or gmpC)

112. L-methionine R-oxide transport via ABC system
   ATP [cytosol] + H2O [cytosol] + L-methionine-R-sulfoxide [extracellular space] => ADP [cytosol] + H+ [cytosol] + L-methionine-R-sulfoxide [cytosol] + phosphate [cytosol]
   Genes: (WP_002502480.1 or HMPREF9977_RS01575 or HMPREF9977_RS06850 or gmpC) and unknown gene and (HMPREF9977_RS01580 or HMPREF9977_RS06845)

113. L-methionine transport via ABC system
   ATP [cytosol] + H2O [cytosol] + L-methionine [extracellular space] => ADP [cytosol] + H+ [cytosol] + L-methionine [cytosol] + phosphate [cytosol]
   Genes: 979217.3.891_25.peg or 979217.3.892_24.peg or 979217.3.893_23.peg

114. L-methionine reversible transport via proton symport
   H+ [extracellular space] + L-methionine [extracellular space] <=> H+ [cytosol] + L-methionine [cytosol]
   Genes: 979217.3.1345.peg

115. Menaquinone Secretion/ Uptake (Menaquinone 8)
   Menaquinone 8 [cytosol] <=> Menaquinone 8 [extracellular space]

116. mannitol transport via PEP:Pyr PTS
   D-Mannitol [extracellular space] + Phosphoenolpyruvate [cytosol] => D-Mannitol 1-phosphate [cytosol] + Pyruvate [cytosol]
   Genes: unknown gene and HMPREF9977_RS07675 and unknown genes

117. manganese transport via ABC system, EC 3.6.3.35
   ATP [cytosol] + H2O [cytosol] + Mn2+ [extracellular space] => ADP [cytosol] + H+ [cytosol] + Mn2+ [cytosol] + phosphate [cytosol]
   Genes: unknown gene and HMPREF9977_RS05930 and HMPREF9977_RS05935 and HMPREF9977_RS05940

118. manganese transport in via proton symport
   H+ [extracellular space] + Mn2+ [extracellular space] => H+ [cytosol] + Mn2+ [cytosol]
   Genes: HMPREF9977_RS07780

119. Menaquinone 7 secretion
   Menaquinone 7 [cytosol] => Menaquinone 7 [extracellular space]

120. Nicotinic acid transport by proton symport reversible
   H+ [cytosol] + Nicotinate [cytosol] <=> H+ [extracellular space] + Nicotinate [extracellular space]

121. sodium transport out via proton antiport
   H+ [extracellular space] + Sodium [cytosol] => H+ [cytosol] + Sodium [extracellular space]
   Genes: HMPREF9977_RS03870 or (HMPREF9977_RS07295 or HMPREF9977_RS05925) or ((HMPREF9977_RS05925 or HMPREF9977_RS07295) and (HMPREF9977_RS04730 or WP_002486296.1))

122. Transport of Ammonium ion, EC 3.2.1.18
   Ammonium [extracellular space] <=> Ammonium [cytosol]

123. nitrate transport in via nitrite antiport
   Nitrite [cytosol] + Nitrate [extracellular space] => Nitrite [extracellular space] + Nitrate [cytosol]
   Genes: 979217.3.1405_9.peg

124. O2 transport in via diffusion
   O2 [extracellular space] => O2 [cytosol]

125. Oxalate secretion by diffusion
   oxalate(2-) [cytosol] => oxalate(2-) [extracellular space]

126. Lead (Pb+2) ABC transporter
   ATP [cytosol] + H2O [cytosol] + Lead [cytosol] => ADP [cytosol] + H+ [cytosol] + Lead [extracellular space] + phosphate [cytosol]
   Genes: HMPREF9977_RS02215

127. pimelate transport via diffusion, reversible
   Pimelate [extracellular space] <=> Pimelate [cytosol]

128. phosphate transport via ABC system, EC 3.6.3.27
   ATP [cytosol] + H2O [cytosol] + phosphate [extracellular space] => ADP [cytosol] + H+ [cytosol] + 2 phosphate [cytosol]
   Genes: HMPREF9977_RS09075 and HMPREF9977_RS09070 and HMPREF9977_RS09080 and HMPREF9977_RS09065

129. Transport of Orthophosphate, EC 3.2.1.18
   H+ [extracellular space] + phosphate [extracellular space] <=> H+ [cytosol] + phosphate [cytosol]
   Genes: HMPREF9977_RS06055

130. Pantothenate sodium symporter
   Sodium [extracellular space] + (R)-Pantothenate [extracellular space] => Sodium [cytosol] + (R)-Pantothenate [cytosol]
   Genes: 979217.3.2236_1.peg

131. Diphosphate export via proton symport
   H+ [cytosol] + Diphosphate [cytosol] => H+ [extracellular space] + Diphosphate [extracellular space]
   Genes: HMPREF9977_RS06055

132. proline transporter
   Sodium [extracellular space] + L-proline [extracellular space] <=> Sodium [cytosol] + L-proline [cytosol]
   Genes: HMPREF9977_RS00375

133. putrescine/ornithine antiporter
   Ornithine [cytosol] + Putrescine [extracellular space] <=> Ornithine [extracellular space] + Putrescine [cytosol]
   Genes: HMPREF9977_RS11335

134. Y+Lat2 Utilized Transport
   L-arginine [extracellular space] + Ornithine [cytosol] <=> L-arginine [cytosol] + Ornithine [extracellular space]
   Genes: 979217.3.1648.peg or 979217.3.1748.peg or 979217.3.1834.peg

135. Putrescine-ABC transport, EC 3.6.3.31
   ATP [cytosol] + H2O [cytosol] + Putrescine [extracellular space] => ADP [cytosol] + H+ [cytosol] + phosphate [cytosol] + Putrescine [cytosol]
   Genes: HMPREF9977_RS07750 and unknown genes and HMPREF9977_RS07755 and HMPREF9977_RS07760 and HMPREF9977_RS07765

136. putrescine transport in via proton symport
   H+ [extracellular space] + Putrescine [extracellular space] => H+ [cytosol] + Putrescine [cytosol]
   Genes: HMPREF9977_RS11335

137. Pyridoxal transport via ECF transporter
   ATP [cytosol] + H2O [cytosol] + Pyridoxal [extracellular space] => ADP [cytosol] + H+ [cytosol] + phosphate [cytosol] + Pyridoxal [cytosol]

138. riboflavin transport in via proton symport reversible
   H+ [extracellular space] + Riboflavin [extracellular space] <=> H+ [cytosol] + Riboflavin [cytosol]
   Genes: HMPREF9977_RS09560

139. Riboflavin Transport (ATP Dependent)
   ATP [cytosol] + H2O [cytosol] + Riboflavin [extracellular space] => ADP [cytosol] + H+ [cytosol] + phosphate [cytosol] + Riboflavin [cytosol]
   Genes: 979217.3.334.peg

140. salicin transport via PEP:Pyr PTS
   Phosphoenolpyruvate [cytosol] + Salicin [extracellular space] => Pyruvate [cytosol] + Salicin 6-phosphate [cytosol]
   Genes: HMPREF9977_RS07675 and unknown genes

141. D sorbitol transport via PEPPyr PTS
   Phosphoenolpyruvate [cytosol] + D-glucitol [extracellular space] => Pyruvate [cytosol] + D-Sorbitol 6-phosphate [cytosol]
   Genes: unknown genes and HMPREF9977_RS07675

142. L-serine reversible transport via proton symport
   H+ [extracellular space] + L-serine [extracellular space] <=> H+ [cytosol] + L-serine [cytosol]
   Genes: EQW00_RS02040 or HMPREF9977_RS10510 or HMPREF9977_RS04150 or HMPREF9977_RS03570

143. Siroheme transport via ABC system
   ATP [cytosol] + H2O [cytosol] + Siroheme [extracellular space] => ADP [cytosol] + H+ [cytosol] + phosphate [cytosol] + Siroheme [cytosol]

144. sulfate transport in via proton symport
   H+ [extracellular space] + sulfate [extracellular space] <=> H+ [cytosol] + sulfate [cytosol]

145. spermidine transport via ABC system, EC 3.6.3.31
   ATP [cytosol] + H2O [cytosol] + Spermidine [extracellular space] => ADP [cytosol] + H+ [cytosol] + phosphate [cytosol] + Spermidine [cytosol]
   Genes: unknown genes and HMPREF9977_RS07750 and HMPREF9977_RS07760 and HMPREF9977_RS07765 and HMPREF9977_RS07755

146. succinate transport via proton symport
   H+ [extracellular space] + Succinate [extracellular space] <=> H+ [cytosol] + Succinate [cytosol]

147. sucrose transport via PEP:Pyr PTS, EC 2.7.1.69
   Phosphoenolpyruvate [cytosol] + Sucrose [extracellular space] => Pyruvate [cytosol] + Sucrose 6-phosphate [cytosol]
   Genes: HMPREF9977_RS04345 and HMPREF9977_RS04345 and HMPREF9977_RS07675 and unknown gene

148. Thymidine Transport in via Proton Symport Reversible
   H+ [extracellular space] + Thymidine [extracellular space] <=> H+ [cytosol] + Thymidine [cytosol]
   Genes: HMPREF9977_RS05360

149. thiamine transport via ABC system
   ATP [cytosol] + H2O [cytosol] + Thiamin [extracellular space] => ADP [cytosol] + H+ [cytosol] + phosphate [cytosol] + Thiamin [cytosol]
   Genes: 979217.3.1724_23.peg

150. Thiamine Transport in via Proton Antiport
   H+ [cytosol] + Thiamin [extracellular space] <=> H+ [extracellular space] + Thiamin [cytosol]
   Genes: HMPREF9977_RS03240

151. L-threonine reversible transport via proton symport
   H+ [extracellular space] + L-threonine [extracellular space] <=> H+ [cytosol] + L-threonine [cytosol]

152. trehalose transport via PEP:Pyr PTS, EC 2.7.1.69
   Phosphoenolpyruvate [cytosol] + Trehalose [extracellular space] => Pyruvate [cytosol] + alpha,alpha-Trehalose 6-phosphate [cytosol]
   Genes: unknown genes and HMPREF9977_RS07675

153. uracil transport in via proton symport
   H+ [extracellular space] + uracil [extracellular space] => H+ [cytosol] + uracil [cytosol]
   Genes: HMPREF9977_RS03240 or (EQW00_RS08245 or HMPREF9977_RS08145)

154. Urea Transport via Facilitate Diffusion
   Urea [extracellular space] <=> Urea [cytosol]
   Genes: HMPREF9977_RS04795

155. Uridine Transport in via Proton Symport Reversible
   H+ [extracellular space] + Uridine [extracellular space] <=> H+ [cytosol] + Uridine [cytosol]
   Genes: HMPREF9977_RS05360

156. L-valine reversible transport via proton symport
   H+ [extracellular space] + L-valine [extracellular space] <=> H+ [cytosol] + L-valine [cytosol]
   Genes: HMPREF9977_RS02660 or HMPREF9977_RS06010 or HMPREF9977_RS09180

157. L-Valine Transport in via Sodium Symport
   Sodium [extracellular space] + L-valine [extracellular space] => Sodium [cytosol] + L-valine [cytosol]
   Genes: 979217.3.1758_27.peg or 979217.3.411_27.peg

158. xanthine transport in via proton symport
   H+ [extracellular space] + Xanthine [extracellular space] => H+ [cytosol] + Xanthine [cytosol]
   Genes: 979217.3.1982.peg

159. zinc transport via ABC system, EC 3.6.3.5
   ATP [cytosol] + H2O [cytosol] + Zinc [extracellular space] => ADP [cytosol] + H+ [cytosol] + phosphate [cytosol] + Zinc [cytosol]
   Genes: unknown gene and HMPREF9977_RS02570 and HMPREF9977_RS09880

160. Major Facilitator (Mfs) Tcdb:2.A.18.6.3
   L-glutamate [extracellular space] + Sodium [extracellular space] => L-glutamate [cytosol] + Sodium [cytosol]
   Genes: HMPREF9977_RS04505

161. Major Facilitator(MFS) TCDB:2.A.1.14.6
   Chloride [extracellular space] <=> Chloride [cytosol]

162. 7-Aminoclonazepam transport, reversible, hypothetical reaction
   7-Aminoclonazepam [extracellular space] <=> 7-Aminoclonazepam [cytosol]

163. 7-Amino Nitrozepam transport, reversible, hypothetical reaction
   7-Amino Nitrozepam [extracellular space] <=> 7-Amino Nitrozepam [cytosol]

164. Chloramphenicol transport, reversible, hypothetical reaction
   Chloramphenicol [extracellular space] <=> Chloramphenicol [cytosol]

165. Clonazepam transport, reversible, hypothetical reaction
   Clonazepam [extracellular space] <=> Clonazepam [cytosol]

166. Nitrosochloramphenicol transport, reversible, hypothetical reaction
   Nitrosochloramphenicol [extracellular space] <=> Nitrosochloramphenicol [cytosol]

167. Nitrazepam transport, reversible, hypothetical reaction
   Nitrazepam, Benzalin, Neozepam [extracellular space] <=> Nitrazepam, Benzalin, Neozepam [cytosol]

168. Copper transport via ABC system, EC 3.6.3.4
   ATP [cytosol] + Cu2+ [extracellular space] + H2O [cytosol] => ADP [cytosol] + Cu2+ [cytosol] + H+ [cytosol] + phosphate [cytosol]
   Genes: WP_001063928.1 or HMPREF9977_RS03615 or HMPREF9977_RS02215

169. Copper export via ATPase, EC 3.6.3, 3.6.3.4
   ATP [cytosol] + Cu2+ [cytosol] + H2O [cytosol] => ADP [cytosol] + Cu2+ [extracellular space] + H+ [cytosol] + phosphate [cytosol]
   Genes: HMPREF9977_RS03615 or HMPREF9977_RS02215 or WP_001063928.1

170. potassium transport via uniport reversible (facilitated diffusion)
   potassium [extracellular space] <=> potassium [cytosol]

171. potassium proton antiporter irreversible
   H+ [extracellular space] + potassium [cytosol] => H+ [cytosol] + potassium [extracellular space]
   Genes: HMPREF9977_RS07695

172. ammonium transport out via K+ antiport
   potassium [cytosol] + Ammonium [extracellular space] => potassium [extracellular space] + Ammonium [cytosol]
   Genes: HMPREF9977_RS00150

173. magnesium transport via ABC system, EC 3.6.3.2
   ATP [cytosol] + H2O [cytosol] + magnesium [extracellular space] => ADP [cytosol] + H+ [cytosol] + magnesium [cytosol] + phosphate [cytosol]

174. magnesium transport in/out via permease (no H+)
   magnesium [cytosol] <=> magnesium [extracellular space]
   Genes: WP_001829287.1 or (HMPREF9977_RS04495 or HMPREF9977_RS04350)

175. D-ribose transport out via ABC system
   ATP [cytosol] + H2O [cytosol] + D-ribose [cytosol] => ADP [cytosol] + H+ [cytosol] + phosphate [cytosol] + D-ribose [extracellular space]
   Genes: HMPREF9977_RS03770 and unknown genes

176. D-ribose transport via ABC system, EC 3.6.3.17
   ATP [cytosol] + H2O [cytosol] + D-ribose [extracellular space] => ADP [cytosol] + H+ [cytosol] + phosphate [cytosol] + D-ribose [cytosol]
   Genes: unknown genes and HMPREF9977_RS03770) or HMPREF9977_RS03765

Subsystem: Transport, extracellular